One subsystem of AGORA2 Staphylococcus aureus subsp aureus 21331, a genome-scale metabolic model of Staphylococcus aureus subsp aureus 21331, version 2.01: 9 reactions and 8 genes.

- Water + Lactose 6-phosphate ⇌ 6-Phospho-D-galactose + D-glucose in the cytosol. 6-phospho-beta-galactosidase (EC 3.2.1.85), no gene assigned.
- Water + Lactose 6-phosphate ⇌ 6-Phospho-D-galactose + beta D-glucose in the cytosol. 6-phospho-beta-galactosidase (EC 3.2.1.85), encoded by SA21331_RS08575. MetaNetX MNXR59466.
- 6-Phospho-D-galactose ⇌ D-Tagatose 6-phosphate in the cytosol. galactose-6-phosphate isomerase (EC 5.3.1.26), encoded by SA21331_RS08545 or SA21331_RS08550. MetaNetX MNXR55526.
- Galactitol 1-phosphate + Nicotinamide adenine dinucleotide ⇌ proton + Nicotinamide adenine dinucleotide - reduced + D-Tagatose 6-phosphate in the cytosol. Galactitol-1-phosphate dehydrogenase (EC 1.1.1.251), encoded by SA21331_RS11565. MetaNetX MNXR2713.
- ATP + D-Galactose → ADP + D-galactopyranose 1-phosphate + proton in the cytosol. Galactokinase (EC 2.7.1.6), no gene assigned. MetaNetX MNXR32659.
- D-galactopyranose 1-phosphate + UDPglucose ⇌ D-Glucose 1-phosphate + UDP-D-galactose(2-) in the cytosol. UDPglucose-Hexose-1-Phosphate Uridylyltransferase (EC 2.7.7.12), no gene assigned. KEGG R00955; MetaNetX MNXR105090.
- D-Glucose 1-phosphate + proton + UTP ⇌ Diphosphate + UDPglucose in the cytosol. UTP-Glucose-1-Phosphate Uridylyltransferase (EC 2.7.7.9), encoded by SA21331_RS15615. MetaNetX MNXR69105.
- UDPglucose ⇌ UDP-D-galactose(2-) in the cytosol. UDPglucose 4-Epimerase (EC 5.1.3.2), encoded by SA21331_RS12130 or SA21331_RS11955. KEGG R00291; MetaNetX MNXR105057.
- D-Tagatose 1,6-biphosphate ⇌ Dihydroxyacetone phosphate + Glyceraldehyde 3-phosphate in the cytosol. Tagatose-bisphosphate aldolase (EC 4.1.2.40), encoded by SA21331_RS08560. MetaNetX MNXR51075.

Subsystem: Galactose metabolism